One subsystem of Model Exported from COBRA Toolbox (emilpaulitz/PCM), a genome-scale metabolic model of an organism or community that the file does not name: 54 reactions and 25 genes.

1. (S)-malate:NADP+ oxidoreductase, EC 1.1.1.82
   NADP+ + Malate → NADPH + Oxaloacetate + H+, proton  (chloroplast)
   Genes: ATCol_0_5G55590

2. (S)-malate:NADP+ oxidoreductase (reversible), EC 1.1.1.82
   NADPH + Oxaloacetate + H+, proton → NADP+ + Malate  (chloroplast)
   Genes: ATCol_0_5G55590

3. L-Aspartate:2-oxoglutarate aminotransferase (reversible), EC 2.6.1.1
   Glutamate + Oxaloacetate → alpha-Ketoglutarate, 2-Oxoglutarate + Aspartate  (chloroplast)
   Genes: ATCol_0_2G27900

4. L-Aspartate:2-oxoglutarate aminotransferase, EC 2.6.1.1
   alpha-Ketoglutarate, 2-Oxoglutarate + Aspartate → Glutamate + Oxaloacetate  (chloroplast)
   Genes: ATCol_0_2G27900

5. L-Aspartate:2-oxoglutarate aminotransferase (reversible), EC 2.6.1.1
   Glutamate + Oxaloacetate → alpha-Ketoglutarate, 2-Oxoglutarate + Aspartate  (chloroplast)
   Genes: ATCol_0_4G43050

6. L-Aspartate:2-oxoglutarate aminotransferase, EC 2.6.1.1
   alpha-Ketoglutarate, 2-Oxoglutarate + Aspartate → Glutamate + Oxaloacetate  (chloroplast)
   Genes: ATCol_0_4G43050

7. D-glyceraldehyde-3-phosphate:NAD+ oxidoreductase (phosphorylating) (reversible), EC 1.2.1.12
   NADH + H+, proton + 3-Phospho-D-glyceroyl phosphate → Orthophosphate + Glyceraldehyde 3-phosphate + NAD+  (chloroplast)
   Genes: ATCol_0_1G24610

8. D-glyceraldehyde-3-phosphate aldose-ketose-isomerase, EC 5.3.1.1
   Glyceraldehyde 3-phosphate → glycerone phosphate  (chloroplast)
   Genes: ATCol_0_2G27000

9. D-glyceraldehyde-3-phosphate aldose-ketose-isomerase (reversible), EC 5.3.1.1
   glycerone phosphate → Glyceraldehyde 3-phosphate  (chloroplast)
   Genes: ATCol_0_2G27000

10. D-glyceraldehyde-3-phosphate:NAD+ oxidoreductase (phosphorylating), EC 1.2.1.12
   Orthophosphate + Glyceraldehyde 3-phosphate + NAD+ → NADH + H+, proton + 3-Phospho-D-glyceroyl phosphate  (chloroplast)
   Genes: ATCol_0_1G24610

11. D-glyceraldehyde-3-phosphate:NAD+ oxidoreductase (phosphorylating) (reversible), EC 1.2.1.12
   NADH + H+, proton + 3-Phospho-D-glyceroyl phosphate → Orthophosphate + Glyceraldehyde 3-phosphate + NAD+  (chloroplast)
   Genes: ATCol_0_1G69980

12. D-glyceraldehyde-3-phosphate:NAD+ oxidoreductase (phosphorylating), EC 1.2.1.12
   Orthophosphate + Glyceraldehyde 3-phosphate + NAD+ → NADH + H+, proton + 3-Phospho-D-glyceroyl phosphate  (chloroplast)
   Genes: ATCol_0_1G69980

13. D-glyceraldehyde-3-phosphate:NADP+ oxidoreductase (phosphorylating), EC 1.2.1.13
   NADPH + H+, proton + 3-Phospho-D-glyceroyl phosphate → NADP+ + Orthophosphate + Glyceraldehyde 3-phosphate  (chloroplast)
   Genes: ATCol_0_3G34630

14. D-Fructose 6-phosphate:D-glyceraldehyde-3-phosphate glycolaldehyde transferase, EC 2.2.1.1
   D-Fructose 6-phosphate + Glyceraldehyde 3-phosphate → 2 H+, proton + Xylulose 5-phosphate + Erythrose 4-phosphate  (chloroplast)
   Genes: ATCol_0_2G49600

15. D-glyceraldehyde-3-phosphate:NADP+ oxidoreductase (phosphorylating), EC 1.2.1.13
   NADPH + H+, proton + 3-Phospho-D-glyceroyl phosphate → NADP+ + Orthophosphate + Glyceraldehyde 3-phosphate  (chloroplast)
   Genes: ATCol_0_1G21420 and ATCol_0_1G41370

16. D-Fructose 6-phosphate:D-glyceraldehyde-3-phosphate glycolaldehyde transferase, EC 2.2.1.1
   D-Fructose 6-phosphate + Glyceraldehyde 3-phosphate → 2 H+, proton + Xylulose 5-phosphate + Erythrose 4-phosphate  (chloroplast)
   Genes: ATCol_0_3G54120

17. D-glyceraldehyde-3-phosphate:NADP+ oxidoreductase (phosphorylating), EC 1.2.1.13
   NADPH + H+, proton + 3-Phospho-D-glyceroyl phosphate → NADP+ + Orthophosphate + Glyceraldehyde 3-phosphate  (chloroplast)
   Genes: ATCol_0_1G21420 and ATCol_0_3G34630

18. D-fructose-1,6-bisphosphate D-glyceraldehyde-3-phosphate-lyase (glycerone-phosphate-forming) (reversible), EC 4.1.2.13
   4 H+, proton + glycerone phosphate + Glyceraldehyde 3-phosphate → Fructose 1,6-bisphosphate  (chloroplast)
   Genes: ATCol_0_2G15630

19. D-Fructose-1,6-bisphosphate 1-phosphohydrolase, EC 3.1.3.11
   H2O, water + Fructose 1,6-bisphosphate → Orthophosphate + 2 H+, proton + D-Fructose 6-phosphate  (chloroplast)
   Genes: ATCol_0_3G48060

20. D-glyceraldehyde-3-phosphate:NADP+ oxidoreductase (phosphorylating), EC 1.2.1.13
   NADPH + H+, proton + 3-Phospho-D-glyceroyl phosphate → NADP+ + Orthophosphate + Glyceraldehyde 3-phosphate  (chloroplast)
   Genes: ATCol_0_1G41370 and ATCol_0_3G34630

21. D-fructose-1,6-bisphosphate D-glyceraldehyde-3-phosphate-lyase (glycerone-phosphate-forming) (reversible), EC 4.1.2.13
   4 H+, proton + glycerone phosphate + Glyceraldehyde 3-phosphate → Fructose 1,6-bisphosphate  (chloroplast)
   Genes: ATCol_0_2G27150

22. D-fructose-1,6-bisphosphate D-glyceraldehyde-3-phosphate-lyase (glycerone-phosphate-forming), EC 4.1.2.13
   Fructose 1,6-bisphosphate → 4 H+, proton + glycerone phosphate + Glyceraldehyde 3-phosphate  (chloroplast)
   Genes: ATCol_0_2G15630

23. D-Fructose 6-phosphate:D-glyceraldehyde-3-phosphate glycolaldehyde transferase (reversible), EC 2.2.1.1
   2 H+, proton + Xylulose 5-phosphate + Erythrose 4-phosphate → D-Fructose 6-phosphate + Glyceraldehyde 3-phosphate  (chloroplast)
   Genes: ATCol_0_2G49600

24. D-fructose-1,6-bisphosphate D-glyceraldehyde-3-phosphate-lyase (glycerone-phosphate-forming) (reversible), EC 4.1.2.13
   4 H+, proton + glycerone phosphate + Glyceraldehyde 3-phosphate → Fructose 1,6-bisphosphate  (chloroplast)
   Genes: ATCol_0_4G49800

25. D-fructose-1,6-bisphosphate D-glyceraldehyde-3-phosphate-lyase (glycerone-phosphate-forming), EC 4.1.2.13
   Fructose 1,6-bisphosphate → 4 H+, proton + glycerone phosphate + Glyceraldehyde 3-phosphate  (chloroplast)
   Genes: ATCol_0_2G27150

26. D-Fructose 6-phosphate:D-glyceraldehyde-3-phosphate glycolaldehyde transferase (reversible), EC 2.2.1.1
   2 H+, proton + Xylulose 5-phosphate + Erythrose 4-phosphate → D-Fructose 6-phosphate + Glyceraldehyde 3-phosphate  (chloroplast)
   Genes: ATCol_0_3G54120

27. D-xylulose-5-phosphate:thiamin diphosphate glycolaldehydetransferase; (reversible), EC 2.2.1.1
   Glyceraldehyde 3-phosphate + alpha,beta-Dihydroxyethyl-TPP → ThPP, Thiamine pyrophosphate + 2 H+, proton + Xylulose 5-phosphate  (chloroplast)
   Genes: ATCol_0_2G49600

28. D-xylulose-5-phosphate:thiamin diphosphate glycolaldehydetransferase;, EC 2.2.1.1
   ThPP, Thiamine pyrophosphate + 2 H+, proton + Xylulose 5-phosphate → Glyceraldehyde 3-phosphate + alpha,beta-Dihydroxyethyl-TPP  (chloroplast)
   Genes: ATCol_0_2G49600

29. D-xylulose-5-phosphate:thiamin diphosphate glycolaldehydetransferase; (reversible), EC 2.2.1.1
   Glyceraldehyde 3-phosphate + alpha,beta-Dihydroxyethyl-TPP → ThPP, Thiamine pyrophosphate + 2 H+, proton + Xylulose 5-phosphate  (chloroplast)
   Genes: ATCol_0_3G54120

30. D-xylulose-5-phosphate:thiamin diphosphate glycolaldehydetransferase;, EC 2.2.1.1
   ThPP, Thiamine pyrophosphate + 2 H+, proton + Xylulose 5-phosphate → Glyceraldehyde 3-phosphate + alpha,beta-Dihydroxyethyl-TPP  (chloroplast)
   Genes: ATCol_0_3G54120

31. D-sedoheptulose-7-phosphate:thiamin diphosphate glycolaldehydetransferase (reversible), EC 2.2.1.1
   D-Ribose 5-phosphate + alpha,beta-Dihydroxyethyl-TPP → ThPP, Thiamine pyrophosphate + 2 H+, proton + Sedoheptulose 7-phosphate  (chloroplast)
   Genes: ATCol_0_2G49600

32. D-sedoheptulose-7-phosphate:thiamin diphosphate glycolaldehydetransferase, EC 2.2.1.1
   ThPP, Thiamine pyrophosphate + 2 H+, proton + Sedoheptulose 7-phosphate → D-Ribose 5-phosphate + alpha,beta-Dihydroxyethyl-TPP  (chloroplast)
   Genes: ATCol_0_2G49600

33. D-ribose-5-phosphate aldose-ketose-isomerase, EC 5.3.1.6
   D-Ribose 5-phosphate → Ribulose 5-phosphate  (chloroplast)
   Genes: ATCol_0_3G13660

34. D-ribose-5-phosphate aldose-ketose-isomerase (reversible), EC 5.3.1.6
   Ribulose 5-phosphate → D-Ribose 5-phosphate  (chloroplast)
   Genes: ATCol_0_3G13660

35. D-ribose-5-phosphate aldose-ketose-isomerase, EC 5.3.1.6
   D-Ribose 5-phosphate → Ribulose 5-phosphate  (chloroplast)
   Genes: ATCol_0_5G42580

36. D-ribose-5-phosphate aldose-ketose-isomerase (reversible), EC 5.3.1.6
   Ribulose 5-phosphate → D-Ribose 5-phosphate  (chloroplast)
   Genes: ATCol_0_5G42580

37. D-sedoheptulose-7-phosphate:thiamin diphosphate glycolaldehydetransferase (reversible), EC 2.2.1.1
   D-Ribose 5-phosphate + alpha,beta-Dihydroxyethyl-TPP → ThPP, Thiamine pyrophosphate + 2 H+, proton + Sedoheptulose 7-phosphate  (chloroplast)
   Genes: ATCol_0_3G54120

38. D-sedoheptulose-7-phosphate:thiamin diphosphate glycolaldehydetransferase, EC 2.2.1.1
   ThPP, Thiamine pyrophosphate + 2 H+, proton + Sedoheptulose 7-phosphate → D-Ribose 5-phosphate + alpha,beta-Dihydroxyethyl-TPP  (chloroplast)
   Genes: ATCol_0_3G54120

39. Ru5P kinase, EC 2.7.1.19
   Adenosine 5-triphosphate + Ribulose 5-phosphate → Adenosine 5-diphosphate + H+, proton + Ribulose 1,5-bisphosphate  (chloroplast)
   Genes: ATCol_0_1G38050

40. ATP:3-phospho-D-glycerate 1-phosphotransferase (reversible), EC 2.7.2.3
   Adenosine 5-diphosphate + 3-Phospho-D-glyceroyl phosphate → Adenosine 5-triphosphate + 3-Phosphoglycerate  (chloroplast)
   Genes: ATCol_0_1G50140

41. ATP:3-phospho-D-glycerate 1-phosphotransferase, EC 2.7.2.3
   Adenosine 5-triphosphate + 3-Phosphoglycerate → Adenosine 5-diphosphate + 3-Phospho-D-glyceroyl phosphate  (chloroplast)
   Genes: ATCol_0_1G50140

42. ATP:3-phospho-D-glycerate 1-phosphotransferase (reversible), EC 2.7.2.3
   Adenosine 5-diphosphate + 3-Phospho-D-glyceroyl phosphate → Adenosine 5-triphosphate + 3-Phosphoglycerate  (chloroplast)
   Genes: ATCol_0_3G21090

43. ATP:3-phospho-D-glycerate 1-phosphotransferase, EC 2.7.2.3
   Adenosine 5-triphosphate + 3-Phosphoglycerate → Adenosine 5-diphosphate + 3-Phospho-D-glyceroyl phosphate  (chloroplast)
   Genes: ATCol_0_3G21090

44. RuBisCO, EC 4.1.1.39
   H2O, water + Ribulose 1,5-bisphosphate + CO2, carbon dioxide → 2 H+, proton + 2 3-Phosphoglycerate + rubisco carboxylation/oxygenation constraint  (chloroplast)
   Genes: ATCol_0_1G58520 and AtCg00490

45. RuBisCO, EC 4.1.1.39
   H2O, water + Ribulose 1,5-bisphosphate + CO2, carbon dioxide → 2 H+, proton + 2 3-Phosphoglycerate + rubisco carboxylation/oxygenation constraint  (chloroplast)
   Genes: ATCol_0_5G36960 and AtCg00490

46. RuBisCO, EC 4.1.1.39
   H2O, water + Ribulose 1,5-bisphosphate + CO2, carbon dioxide → 2 H+, proton + 2 3-Phosphoglycerate + rubisco carboxylation/oxygenation constraint  (chloroplast)
   Genes: ATCol_0_5G36970 and AtCg00490

47. sedoheptulose 1,7-bisphosphate D-glyceraldehyde-3-phosphate-lyase (reversible), EC 4.1.2.13
   glycerone phosphate + Erythrose 4-phosphate → Sedoheptulose 1,7-bisphosphate  (chloroplast)
   Genes: ATCol_0_2G15630

48. sedoheptulose 1,7-bisphosphate D-glyceraldehyde-3-phosphate-lyase, EC 4.1.2.13
   Sedoheptulose 1,7-bisphosphate → glycerone phosphate + Erythrose 4-phosphate  (chloroplast)
   Genes: ATCol_0_2G15630

49. sedoheptulose 1,7-bisphosphate D-glyceraldehyde-3-phosphate-lyase (reversible), EC 4.1.2.13
   glycerone phosphate + Erythrose 4-phosphate → Sedoheptulose 1,7-bisphosphate  (chloroplast)
   Genes: ATCol_0_2G27150

50. sedoheptulose 1,7-bisphosphate D-glyceraldehyde-3-phosphate-lyase, EC 4.1.2.13
   Sedoheptulose 1,7-bisphosphate → glycerone phosphate + Erythrose 4-phosphate  (chloroplast)
   Genes: ATCol_0_2G27150

51. sedoheptulose 1,7-bisphosphate D-glyceraldehyde-3-phosphate-lyase (reversible), EC 4.1.2.13
   glycerone phosphate + Erythrose 4-phosphate → Sedoheptulose 1,7-bisphosphate  (chloroplast)
   Genes: ATCol_0_4G49800

52. sedoheptulose 1,7-bisphosphate D-glyceraldehyde-3-phosphate-lyase, EC 4.1.2.13
   Sedoheptulose 1,7-bisphosphate → glycerone phosphate + Erythrose 4-phosphate  (chloroplast)
   Genes: ATCol_0_4G49800

53. Sedoheptulose 1,7-bisphosphate 1-phosphohydrolase, EC 3.1.3.11, 3.1.3.37
   H2O, water + Sedoheptulose 1,7-bisphosphate → Orthophosphate + Sedoheptulose 7-phosphate  (chloroplast)
   Genes: ATCol_0_3G49710

54. D-fructose-1,6-bisphosphate D-glyceraldehyde-3-phosphate-lyase (glycerone-phosphate-forming), EC 4.1.2.13
   Fructose 1,6-bisphosphate → 4 H+, proton + glycerone phosphate + Glyceraldehyde 3-phosphate  (chloroplast)
   Genes: ATCol_0_4G49800

Genes: ATCol_0_5G55590, ATCol_0_2G27900, ATCol_0_4G43050, ATCol_0_3G48060, ATCol_0_2G27000, ATCol_0_3G13660, ATCol_0_5G42580, ATCol_0_1G24610, ATCol_0_1G69980, ATCol_0_3G34630, ATCol_0_1G21420, ATCol_0_1G41370, ATCol_0_2G49600, ATCol_0_3G54120, ATCol_0_2G15630, ATCol_0_2G27150, ATCol_0_4G49800, ATCol_0_1G50140, ATCol_0_3G21090, ATCol_0_3G49710, ATCol_0_1G58520, AtCg00490, ATCol_0_5G36960, ATCol_0_5G36970, ATCol_0_1G38050

Subsystem: Calvin-Benson cycle